Path2Models BMID000000142336: beta-Alanine metabolism
Organism: Anaerobaculum mobile (strain ATCC BAA-54 / DSM 13181 / NGA)
3 reactions and 3 genes.
The model assigns no subsystems; reactions are grouped by the KEGG pathway of their KEGG reaction, so a group may be only a fragment of its pathway. Arrows are two-way because the pipeline did not curate directions.

- H2O + 5,6-dihydrouracil <-> H(+) + N-carbamoyl-beta-alaninate in the intracellular. 5,6-Dihydrouracil amidohydrolase (EC 3.5.2.2), encoded by Anamo_1894. KEGG R02269.
- H(+) + 5'-S-methyl-5'-thioadenosine + spermine(4+) <-> spermidine(3+) + S-adenosylmethioninaminium in the intracellular. S-adenosylmethioninamine:spermidine 3-aminopropyltransferase (EC 2.5.1.16, 2.5.1.22), encoded by Anamo_0693. KEGG R02869.
- H(+) + diphosphate(3-) + AMP + (R)-pantothenate <-> beta-alanine zwitterion + ATP + (R)-pantoate in the intracellular. (R)-Pantoate:beta-alanine ligase (AMP-forming) (EC 6.3.2.1), encoded by Anamo_1560. KEGG R02473.